Butanoate metabolism in Clostridium sp. CAG:7
Subsystem of 1262832.0 (lanl/friendlyNets), a genome-scale metabolic model of Clostridium sp. CAG:7. It holds 3 reactions and 7 genes.
The model file names no subsystems; reactions are grouped by the subsystem or pathway that their identifiers have in BiGG, VMH, KEGG or MetaCyc, so a group may be only a fragment of its pathway.

reaction | equation | compartment | EC | gene rule | PMID
rxn02527_c0: rxn02527 | Butanal + NADH + H+ <-> n-Butanol + NAD | cytosol | 1.1.1.- | CCY42394.1 or CCY43359.1 | -
rxn00988_c0: Acetoacetate:CoA ligase (AMP-forming) | ATP + CoA + Acetoacetate -> PPi + AMP + H+ + Acetoacetyl-CoA | cytosol | 6.2.1.16 | CCY40510.1 or CCY43331.1 or CCY40510.1 or CCY43486.1 | -
rxn00871_c0: butanoyl-CoA:phosphate butanoyltransferase | Phosphate + Butyryl-CoA <-> Butanoylphosphate + CoA | cytosol | 2.3.1.19 | CCY44351.1 or CCY44238.1 | -